A KEGG organism pathway
Organism: Acinetobacter baumannii TCDC-AB0715 (Prokaryotes > Bacteria > other Gammaproteobacteria > Acinetobacter)
Projected from a reference pathway through KEGG orthologs, so not all of it need apply to this organism.

Reaction sequence 1
1) Hydroxyproline <=> cis-4-Hydroxy-D-proline (R03296, EC 5.1.1.8). Catalysed by 4-hydroxyproline epimerase: ABTW07_1497.
2) cis-4-Hydroxy-D-proline => 1-Pyrroline-4-hydroxy-2-carboxylate. cis-4-Hydroxy-D-proline + Acceptor <=> 1-Pyrroline-4-hydroxy-2-carboxylate + Reduced acceptor (R11428, EC 1.5.99.-). Catalysed by D-hydroxyproline dehydrogenase subunit beta: ABTW07_1498; D-hydroxyproline dehydrogenase subunit alpha: ABTW07_1500; D-hydroxyproline dehydrogenase subunit gamma: ABTW07_1499.
3) 1-Pyrroline-4-hydroxy-2-carboxylate => 2,5-Dioxopentanoate. 1-Pyrroline-4-hydroxy-2-carboxylate + H2O <=> 2,5-Dioxopentanoate + Ammonia (R02280, EC 3.5.4.22). Catalysed by 1-pyrroline-4-hydroxy-2-carboxylate deaminase: ABTW07_1494.
4) 2,5-Dioxopentanoate => 2-Oxoglutarate. 2,5-Dioxopentanoate + NADP+ + H2O <=> 2-Oxoglutarate + NADPH + H+ (R00264, EC 1.2.1.26). Catalysed by 2,5-dioxopentanoate dehydrogenase: ABTW07_2160, ABTW07_2096, ABTW07_1503.

Further reactions
* L-Alanine <=> D-Alanine (R00401, EC 5.1.1.1). Catalysed by alanine racemase: ABTW07_2569, dadX (ABTW07_0124).
* D-Alanine => D-Alanyl-D-alanine. ATP + 2 D-Alanine <=> ADP + Orthophosphate + D-Alanyl-D-alanine (R01150, EC 6.3.2.4). Catalysed by D-alanine-D-alanine ligase: ABTW07_3740.
* D-Glutamine => D-Glutamate. D-Glutamine + H2O <=> D-Glutamate + Ammonia (R01579, EC 3.5.1.2, 3.5.1.38). Catalysed by glutaminase: ABTW07_1052; glutamin-(asparagin-)ase: ABTW07_1665.
* D-Glutamate => UDP-N-acetylmuramoyl-L-alanyl-D-glutamate. ATP + UDP-N-acetylmuramoyl-L-alanine + D-Glutamate <=> ADP + Orthophosphate + UDP-N-acetylmuramoyl-L-alanyl-D-glutamate (R02783, EC 6.3.2.9). Catalysed by UDP-N-acetylmuramoylalanine--D-glutamate ligase: murD (ABTW07_0298).
* L-Glutamate <=> D-Glutamate (R00260, EC 5.1.1.3). Catalysed by glutamate racemase: ABTW07_0420, ABTW07_3802.
* D-Serine <=> Pyruvate. D-Serine <=> Pyruvate + Ammonia (R00221, EC 4.3.1.18). Catalysed by D-serine dehydratase: ABTW07_1064.
* D-Phenylalanine => Phenylpyruvate. D-Phenylalanine + H2O + Quinone <=> Phenylpyruvate + Ammonia + Hydroquinone (R01374, EC 1.4.5.1). Catalysed by D-amino-acid dehydrogenase: dadA (ABTW07_2313), ABTW07_0123.
* LL-2,6-Diaminoheptanedioate <=> meso-2,6-Diaminoheptanedioate (R02735, EC 5.1.1.7). Catalysed by diaminopimelate epimerase: ABTW07_3096.
* meso-2,6-Diaminoheptanedioate => L-Lysine. meso-2,6-Diaminoheptanedioate <=> L-Lysine + CO2 (R00451, EC 4.1.1.20). Catalysed by diaminopimelate decarboxylase: lysA (ABTW07_3097).

The pathway described above: D-Amino acid metabolism - Acinetobacter baumannii TCDC-AB0715
KEGG pathway abd00470
Class: Metabolism > Metabolism of other amino acids

Modules complete in this genome
* Hydroxyproline degradation, trans-4-hydroxy-L-proline => 2-oxoglutarate (M00948)
